Arginine and proline metabolism in Rickettsia rickettsii str. Hauke
Subsystem of Path2Models BMID000000140634, a genome-scale metabolic model of Rickettsia rickettsii str. Hauke. It holds 7 reactions and 4 genes.
The model assigns no subsystems; reactions are grouped by the KEGG pathway of their KEGG reaction, so a group may be only a fragment of its pathway. Arrows are two-way because the pipeline did not curate directions.

- H(+) + L-glutamine zwitterion + ADP + phosphate <=> NH4(+) + ATP + L-glutamate in the intracellular. L-Glutamate:ammonia ligase (ADP-forming) (EC 6.3.1.2), encoded by RPM_03765. KEGG R00253.
- H2O + NAD(+) + L-glutamate <=> H(+) + NADH(2-) + NH4(+) + 2-oxoglutarate in the intracellular. L-glutamate:NAD+ oxidoreductase (deaminating) (EC 1.4.1.2, 1.4.1.3, 1.4.1.4), encoded by RPM_06480 or RPM_00700. KEGG R00243.
- 2-oxoglutarate + 4-hydroxy-L-glutamate(1-) <=> L-glutamate + D-4-hydroxy-2-oxoglutarate in the intracellular. L-erythro-4-hydroxyglutamate:2-oxoglutarate aminotransferase (EC 2.6.1.1, 2.6.1.23), encoded by RPM_00700. KEGG R05052.
- 4-hydroxy-L-glutamate(1-) + oxaloacetate <=> D-4-hydroxy-2-oxoglutarate + D-aspartate(1-) in the intracellular. D-Aspartate:2-oxoglutarate aminotransferase (EC 2.6.1.21), encoded by RPM_00700. KEGG R05053.
- H2O + L-glutamine zwitterion <=> NH4(+) + L-glutamate in the intracellular. L-Glutamine amidohydrolase (EC 1.4.1.13, 1.4.7.1, 3.5.1.2, 3.5.1.38, 4.3.3.6, 6.3.5.4, 6.3.5.5), encoded by RPM_03765. KEGG R00256.
- H2O + NADP(+) + L-glutamate <=> H(+) + NH4(+) + 2-oxoglutarate + NADPH in the intracellular. L-Glutamate:NADP+ oxidoreductase (deaminating) (EC 1.4.1.13, 1.4.1.2, 1.4.1.3, 1.4.1.4), encoded by RPM_00700 or RPM_06480. KEGG R00248.
- ATP + N-acetyl-L-glutamate(2-) <=> N-acetyl-L-gamma-glutamyl phosphate(3-) + ADP in the intracellular. ATP:N-acetyl-L-glutamate 5-phosphotransferase (EC 2.7.2.8), encoded by RPM_00800. KEGG R02649.

Genes: RPM_06480, RPM_00700, RPM_03765, RPM_00800